# Biosynthesis of nucleotide sugars - Domibacillus sp. DTU_2020_1001157_1_SI_ALB_TIR_016
KEGG pathway dom01250
Organism: Domibacillus sp. DTU_2020_1001157_1_SI_ALB_TIR_016 (Prokaryotes > Bacteria > Bacilli > Domibacillus)
Genes are placed on KEGG's reference pathway by orthology. The organism may not use every step.
Class: Pathway map

UDP-MurNAc biosynthesis, Fru-6P => UDP-MurNAc (module M00995, complete in this genome):
Step 1: D-Fructose 6-phosphate => D-Glucosamine 6-phosphate. L-Glutamine + D-Fructose 6-phosphate <=> L-Glutamate + D-Glucosamine 6-phosphate (R00768, EC 2.6.1.16). Catalysed by glutamine---fructose-6-phosphate transaminase (isomerizing): glmS (RRU94_25160).
Step 2: D-Glucosamine 6-phosphate => alpha-D-Glucosamine 1-phosphate. alpha-D-Glucosamine 1-phosphate <=> D-Glucosamine 6-phosphate (R02060, EC 5.4.2.10). Catalysed by phosphoglucosamine mutase: glmM (RRU94_25170).
Step 3: alpha-D-Glucosamine 1-phosphate => N-Acetyl-alpha-D-glucosamine 1-phosphate. Acetyl-CoA + alpha-D-Glucosamine 1-phosphate <=> CoA + N-Acetyl-alpha-D-glucosamine 1-phosphate (R05332, EC 2.3.1.157). Catalysed by bifunctional UDP-N-acetylglucosamine pyrophosphorylase / glucosamine-1-phosphate N-acetyltransferase: glmU (RRU94_08210).
Step 4: N-Acetyl-alpha-D-glucosamine 1-phosphate => UDP-N-acetyl-alpha-D-glucosamine. UTP + N-Acetyl-alpha-D-glucosamine 1-phosphate <=> Diphosphate + UDP-N-acetyl-alpha-D-glucosamine (R00416, EC 2.7.7.23). Catalysed by bifunctional UDP-N-acetylglucosamine pyrophosphorylase / glucosamine-1-phosphate N-acetyltransferase: glmU.
Step 5: UDP-N-acetyl-alpha-D-glucosamine => UDP-N-acetyl-3-(1-carboxyvinyl)-D-glucosamine. Phosphoenolpyruvate + UDP-N-acetyl-alpha-D-glucosamine <=> UDP-N-acetyl-3-(1-carboxyvinyl)-D-glucosamine + Orthophosphate (R00660, EC 2.5.1.7). Catalysed by UDP-N-acetylglucosamine 1-carboxyvinyltransferase: RRU94_09815, murA (RRU94_09955).
Step 6: UDP-N-acetyl-3-(1-carboxyvinyl)-D-glucosamine => UDP-N-acetylmuramate. UDP-N-acetylmuramate + NAD+ <=> UDP-N-acetyl-3-(1-carboxyvinyl)-D-glucosamine + NADH + H+ (R03191, EC 1.3.1.98). Catalysed by UDP-N-acetylmuramate dehydrogenase: murB (RRU94_23940). Alternatively: UDP-N-acetylmuramate + NADP+ <=> UDP-N-acetyl-3-(1-carboxyvinyl)-D-glucosamine + NADPH + H+ (R03192, EC 1.3.1.98). Catalysed by UDP-N-acetylmuramate dehydrogenase: murB.

UDP-GalNAcA biosynthesis, UDP-GlcNAc => UDP-GalNAcA (module M01036, complete in this genome):
Step 1: UDP-N-acetyl-alpha-D-glucosamine => UDP-N-acetyl-2-amino-2-deoxy-D-glucuronate. UDP-N-acetyl-alpha-D-glucosamine + 2 NAD+ + H2O <=> UDP-N-acetyl-2-amino-2-deoxy-D-glucuronate + 2 NADH + 2 H+ (R00421, EC 1.1.1.136). Catalysed by UDP-N-acetyl-D-glucosamine/UDP-N-acetyl-D-galactosamine dehydrogenase: RRU94_10230.
Step 2: UDP-N-acetyl-2-amino-2-deoxy-D-glucuronate <=> UDP-N-acetyl-D-galactosaminuronic acid (R08706, EC 5.1.3.45). Catalysed by UDP-N-acetylglucosamine/UDP-N-acetyl-alpha-D-glucosaminouronate 4-epimerase: RRU94_10235.
Step 3: From the substrate of step 1: UDP-N-acetyl-alpha-D-glucosamine <=> UDP-N-acetyl-D-galactosamine (R00418, EC 5.1.3.7). Catalysed by UDP-N-acetylglucosamine/UDP-N-acetyl-alpha-D-glucosaminouronate 4-epimerase: RRU94_10235.
Step 4: UDP-N-acetyl-D-galactosamine => UDP-N-acetyl-D-galactosaminuronic acid. UDP-N-acetyl-D-galactosamine + 2 NAD+ + H2O <=> UDP-N-acetyl-D-galactosaminuronic acid + 2 NADH + 2 H+ (R06894, EC 1.1.1.-). Catalysed by UDP-N-acetyl-D-glucosamine/UDP-N-acetyl-D-galactosamine dehydrogenase: RRU94_10230.

UDP-Glc biosynthesis, Glc => UDP-Glc (module M00549, complete in this genome):
Step 1: alpha-D-Glucose => alpha-D-Glucose 6-phosphate. ATP + alpha-D-Glucose <=> ADP + alpha-D-Glucose 6-phosphate (R01786, EC 2.7.1.2). Catalysed by glucokinase: RRU94_02245, RRU94_14480.
Step 2: alpha-D-Glucose 6-phosphate => D-Glucose 1-phosphate. D-Glucose 1-phosphate <=> alpha-D-Glucose 6-phosphate (R00959, EC 5.4.2.2). Catalysed by phosphoglucomutase: RRU94_21690.
Step 3: D-Glucose 1-phosphate => UDP-glucose. UTP + D-Glucose 1-phosphate <=> Diphosphate + UDP-glucose (R00289, EC 2.7.7.9). Catalysed by UTP--glucose-1-phosphate uridylyltransferase: galU (RRU94_10105), galU (RRU94_10210), galU (RRU94_10370), galU (RRU94_11830).

UDP-Gal biosynthesis, Gal => UDP-Gal (module M00554, complete in this genome):
Step 1: alpha-D-Galactose => alpha-D-Galactose 1-phosphate. ATP + alpha-D-Galactose <=> ADP + alpha-D-Galactose 1-phosphate (R01092, EC 2.7.1.6). Catalysed by galactokinase: RRU94_24955.
Step 2: alpha-D-Galactose 1-phosphate => UDP-alpha-D-galactose. UDP-glucose + alpha-D-Galactose 1-phosphate <=> D-Glucose 1-phosphate + UDP-alpha-D-galactose (R00955, EC 2.7.7.12). Catalysed by UDPglucose--hexose-1-phosphate uridylyltransferase: galT (RRU94_24945).

UDP-ManNAcA biosynthesis, UDP-GlcNAc => UDP-ManNAcA (module M01014, complete in this genome):
Step 1: UDP-N-acetyl-alpha-D-glucosamine <=> UDP-N-acetyl-D-mannosamine (R00420, EC 5.1.3.14). Catalysed by UDP-N-acetylglucosamine 2-epimerase (non-hydrolysing): wecB (RRU94_09895).
Step 2: UDP-N-acetyl-D-mannosamine => UDP-N-acetyl-D-mannosaminouronate. UDP-N-acetyl-D-mannosamine + 2 NAD+ + H2O <=> UDP-N-acetyl-D-mannosaminouronate + 2 NADH + 2 H+ (R03317, EC 1.1.1.336). Catalysed by UDP-N-acetyl-D-mannosaminuronic acid dehydrogenase: RRU94_10100.

Further reactions:
- UDP-N-acetyl-alpha-D-glucosamine => UDP-2-acetamido-4-dehydro-2,6-dideoxyglucose. UDP-N-acetyl-alpha-D-glucosamine <=> UDP-2-acetamido-4-dehydro-2,6-dideoxyglucose + H2O (R10266, EC 4.2.1.135). Catalysed by UDP-N-acetylglucosamine 4,6-dehydratase: RRU94_10205, RRU94_10350.
- D-Glucose 1-phosphate => dTDP-glucose. dTTP + D-Glucose 1-phosphate <=> Diphosphate + dTDP-glucose (R02328, EC 2.7.7.24). Catalysed by glucose-1-phosphate thymidylyltransferase: RRU94_00595.
- UDP-glucose => UDP-glucuronate. UDP-glucose + H2O + 2 NAD+ <=> UDP-glucuronate + 2 NADH + 2 H+ (R00286, EC 1.1.1.22). Catalysed by UDPglucose 6-dehydrogenase: RRU94_00570.
- UDP-glucose <=> UDP-alpha-D-galactose (R00291, EC 5.1.3.2). Catalysed by UDP-glucose 4-epimerase: galE (RRU94_10360), galE (RRU94_24950).
- D-Glucose 1-phosphate => ADP-glucose. ATP + D-Glucose 1-phosphate <=> Diphosphate + ADP-glucose (R00948, EC 2.7.7.27). Catalysed by glucose-1-phosphate adenylyltransferase: RRU94_04615, RRU94_06940, RRU94_12895, RRU94_12900.
- alpha-D-Glucose 6-phosphate <=> D-Fructose 6-phosphate (R13199, EC 5.3.1.9). Catalysed by glucose-6-phosphate isomerase: RRU94_12770.
- D-Fructose => D-Fructose 6-phosphate. ATP + D-Fructose <=> ADP + D-Fructose 6-phosphate (R00760, EC 2.7.1.4). Catalysed by fructokinase: RRU94_03020, RRU94_23925.

Modules complete in this genome:
- UDP-Glc biosynthesis, Glc => UDP-Glc (M00549)
- UDP-Gal biosynthesis, Gal => UDP-Gal (M00554)
- UDP-GlcNAc biosynthesis, prokaryotes, Fru-6P => UDP-GlcNAc (M00909)
- UDP-MurNAc biosynthesis, Fru-6P => UDP-MurNAc (M00995)
- UDP-GalNAcA biosynthesis, UDP-GlcNAc => UDP-GalNAcA (M01036)
- UDP-ManNAcA biosynthesis, UDP-GlcNAc => UDP-ManNAcA (M01014)
